Model Exported from COBRA Toolbox (emilpaulitz/PCM): Valine, leucine and isoleucine degradation
Organism: an organism or community that the file does not name
6 reactions and 1 gene.

1. L-Leucine:2-oxoglutarate aminotransferase (R01090), EC 2.6.1.42
   alpha-Ketoglutarate, 2-Oxoglutarate + L-Leucine + 0.086095 prot_G00776 → Glutamate + 4-Methyl-2-oxopentanoate  (chloroplast)
   Genes: ATJea_3G45270
   Rhea 18321, 18322; KEGG R01090; MetaNetX MNXR192685

2. L-Leucine:2-oxoglutarate aminotransferase (reversible) (R01090_REV), EC 2.6.1.42
   Glutamate + 4-Methyl-2-oxopentanoate + 0.148821 prot_G00776 → alpha-Ketoglutarate, 2-Oxoglutarate + L-Leucine  (chloroplast)
   Genes: ATJea_3G45270
   Rhea 18321, 18322; KEGG R01090; MetaNetX MNXR192685

3. L-Valine:2-oxoglutarate aminotransferase (R01214), EC 2.6.1.42
   alpha-Ketoglutarate, 2-Oxoglutarate + L-Valine + 0.0846951 prot_G00776 → Glutamate + 3-Methyl-2-oxobutanoate  (chloroplast)
   Genes: ATJea_3G45270
   Rhea 24813, 24814; KEGG R01214; MetaNetX MNXR96230

4. L-Valine:2-oxoglutarate aminotransferase (reversible) (R01214_REV), EC 2.6.1.42
   Glutamate + 3-Methyl-2-oxobutanoate + 0.0598707 prot_G00776 → alpha-Ketoglutarate, 2-Oxoglutarate + L-Valine  (chloroplast)
   Genes: ATJea_3G45270
   Rhea 24813, 24814; KEGG R01214; MetaNetX MNXR96230

5. L-Isoleucine:2-oxoglutarate aminotransferase (R02199), EC 2.6.1.42
   alpha-Ketoglutarate, 2-Oxoglutarate + H+, proton + L-Isoleucine + 0.0598707 prot_G00776 → Glutamate + (S)-3-Methyl-2-oxopentanoic acid  (chloroplast)
   Genes: ATJea_3G45270
   Rhea 24801, 24802; KEGG R02199; MetaNetX MNXR198610

6. L-Isoleucine:2-oxoglutarate aminotransferase (reversible) (R02199_REV), EC 2.6.1.42
   Glutamate + (S)-3-Methyl-2-oxopentanoic acid + 0.0598707 prot_G00776 → alpha-Ketoglutarate, 2-Oxoglutarate + H+, proton + L-Isoleucine  (chloroplast)
   Genes: ATJea_3G45270
   Rhea 24801, 24802; KEGG R02199; MetaNetX MNXR198610